Organism: Bos taurus
Category: Metabolic
Propagated by homology from PW024421

Description
A triglyceride (TG, triacylglycerol, TAG, or triacylglyceride) is an ester derived from glycerol and three fatty acids. Triglycerides are the main constituents of body fat in humans and other animals, as well as vegetable fat. They are also present in the blood to enable the bidirectional transference of adipose fat and blood glucose from the liver, and are a major component of human skin oils. (Wikipedia) De novo biosynthesis of triglycerides is also known as the phosphatidic acid pathway, and it is mainly associated with the liver and adipose tissue. All membrane-localized enzymes are coloured dark green in the image. First, dihydroxyacetone phosphate (or glycerone phosphate) from glycolysis is used by the cytosolic enzyme glycerol-3-phosphate dehydrogenase [NAD(+)] to synthesize sn-glycerol 3-phosphate. Second, the mitochondrial outer membrane enzyme glycerol-3-phosphate acyltransferase esterifies an acyl-group to the sn-1 position of sn-glycerol 3-phosphate to form 1-acyl-sn-glycerol 3-phosphate (lysophosphatidic acid or LPA). The next three steps are localized to the endoplasmic reticulum membrane. The enzyme 1-acyl-sn-glycerol-3-phosphate acyltransferase converts LPA into phosphatidic acid (1,2-diacyl-sn-glycerol 3-phosphate) by esterifying an acyl-group to the sn-2 position of the glycerol backbone. Next, magnesium-dependent phosphatidate phosphatase catalyzes the conversion of phosphatidic acid into diacylglycerol. Last, the enzyme diacylglycerol O-acyltransferase synthesizes triacylglycerol from diacylglycerol and a fatty acyl-CoA.

Proteins
Glycerol-3-phosphate dehydrogenase [NAD(+)], cytoplasmic (GPD1, Q5EA88)

Metabolites
Coenzyme A; DG(22:1(13Z)/18:1(9Z)/0:0); Dihydroxyacetone phosphate; Erucoyl-CoA; Glycerol 3-phosphate; Hydrogen Ion; LysoPA(22:1(13Z)/0:0); NAD; NADH; Oleoyl-CoA; Osbondoyl-CoA; PA(22:1(13Z)/18:1(9Z)); Phosphate; TG(22:1(13Z)/18:1(9Z)/22:5(4Z,7Z,10Z,13Z,16Z)); Water

Reactions among these elements
1. Dihydroxyacetone phosphate + NADH => Glycerol 3-phosphate + NAD; catalysed by Glycerol-3-phosphate dehydrogenase [NAD(+)], cytoplasmic (GPD1)
2. Erucoyl-CoA + Glycerol 3-phosphate => Coenzyme A + LysoPA(22:1(13Z)/0:0); catalysed by Glycerol-3-phosphate acyltransferase (GNPAT)
3. LysoPA(22:1(13Z)/0:0) + Oleoyl-CoA => Coenzyme A + PA(22:1(13Z)/18:1(9Z)); catalysed by 1-Acyl-sn-glycerol-3-phosphate acyltransferase
4. PA(22:1(13Z)/18:1(9Z)) + Water => DG(22:1(13Z)/18:1(9Z)/0:0) + Phosphate; catalysed by Phosphatidate phosphatase
5. DG(22:1(13Z)/18:1(9Z)/0:0) + Osbondoyl-CoA => TG(22:1(13Z)/18:1(9Z)/22:5(4Z,7Z,10Z,13Z,16Z)) + Coenzyme A; catalysed by Diacylglycerol O-acyltransferase

Pathway: De Novo Triacylglycerol Biosynthesis TG(22:1(13Z)/18:1(9Z)/22:5(4Z,7Z,10Z,13Z,16Z)) (PW157745)